Organism: Bos taurus
Category: Metabolic

Description:
A triglyceride (TG, triacylglycerol, TAG, or triacylglyceride) is an ester derived from glycerol and three fatty acids. Triglycerides are the main constituents of body fat in humans and other animals, as well as vegetable fat. They are also present in the blood to enable the bidirectional transference of adipose fat and blood glucose from the liver, and are a major component of human skin oils (Wikipedia). De novo biosynthesis of triglycerides is also known as the phosphatidic acid pathway, and it is mainly associated with the liver and adipose tissue. All membrane-localized enzymes are coloured dark green in the image. First, dihydroxyacetone phosphate (or glycerone phosphate) from glycolysis is used by the cytosolic enzyme glycerol-3-phosphate dehydrogenase [NAD(+)] to synthesize sn-glycerol 3-phosphate. Second, the mitochondrial outer membrane enzyme glycerol-3-phosphate acyltransferase esterifies an acyl-group to the sn-1 position of sn-glycerol 3-phosphate to form 1-acyl-sn-glycerol 3-phosphate (lysophosphatidic acid or LPA). The next three steps are localized to the endoplasmic reticulum membrane. The enzyme 1-acyl-sn-glycerol-3-phosphate acyltransferase converts LPA into phosphatidic acid (1,2-diacyl-sn-glycerol 3-phosphate) by esterifying an acyl-group to the sn-2 position of the glycerol backbone. Next, magnesium-dependent phosphatidate phosphatase catalyzes the conversion of phosphatidic acid into diacylglycerol. Last, the enzyme diacylglycerol O-acyltransferase synthesizes triacylglycerol from diacylglycerol and a fatty acyl-CoA.

Proteins:
Glycerol-3-phosphate dehydrogenase [NAD(+)], cytoplasmic (GPD1, Q5EA88); Dihydroxyacetone phosphate acyltransferase (GNPAT, A4IF87); Lipin 1 (LPIN1, E1BPE8); Diacylglycerol O-acyltransferase 1 (DGAT1, Q8MK44); 1-acyl-sn-glycerol-3-phosphate acyltransferase alpha (AGPAT1, Q95JH2)

Metabolites:
Adrenoyl-CoA; Coenzyme A; DG(18:2(9Z,12Z)/20:3(8Z,11Z,14Z)/0:0); Dihomo-gamma-Linolenoyl-CoA; Dihydroxyacetone phosphate; Glycerol 3-phosphate; Hydrogen Ion; LPA(18:2(9Z,12Z)/0:0); Linoleoyl-CoA; NAD; NADH; PA(18:2(9Z,12Z)/20:3(8Z,11Z,14Z)); Phosphate; TG(18:2(9Z,12Z)/20:3(8Z,11Z,14Z)/22:4(7Z,10Z,13Z,16Z)); Water

Steps:
1. NADH + Dihydroxyacetone phosphate + Hydrogen Ion => NAD + Glycerol 3-phosphate; enzyme: Glycerol-3-phosphate dehydrogenase [NAD(+)], cytoplasmic (GPD1)
2. Linoleoyl-CoA + Glycerol 3-phosphate => Coenzyme A + LPA(18:2(9Z,12Z)/0:0); enzyme: Dihydroxyacetone phosphate acyltransferase (GNPAT)
3. Transport: LPA(18:2(9Z,12Z)/0:0) [Mitochondrial Outer Membrane] => LPA(18:2(9Z,12Z)/0:0) [Endoplasmic Reticulum Membrane]
4. LPA(18:2(9Z,12Z)/0:0) + Dihomo-gamma-Linolenoyl-CoA => Coenzyme A + PA(18:2(9Z,12Z)/20:3(8Z,11Z,14Z)); enzyme: 1-acyl-sn-glycerol-3-phosphate acyltransferase alpha (AGPAT1)
5. Water + PA(18:2(9Z,12Z)/20:3(8Z,11Z,14Z)) => DG(18:2(9Z,12Z)/20:3(8Z,11Z,14Z)/0:0) + Phosphate; enzyme: Lipin 1 (LPIN1)
6. DG(18:2(9Z,12Z)/20:3(8Z,11Z,14Z)/0:0) + Adrenoyl-CoA => Coenzyme A + TG(18:2(9Z,12Z)/20:3(8Z,11Z,14Z)/22:4(7Z,10Z,13Z,16Z)); enzyme: Diacylglycerol O-acyltransferase 1 (DGAT1)

Linked pathways:
Glycolysis via Dihydroxyacetone phosphate

Pathway: De Novo Triacylglycerol Biosynthesis TG(18:2(9Z,12Z)/20:3(8Z,11Z,14Z)/22:4(7Z,10Z,13Z,16Z)) (SMP0075527, PW076543)